removal of superoxide radicals in an organism or community that the file does not name
Subsystem of SoFBA (taritkonuntakiet/dphil-fba-models), a genome-scale metabolic model of an organism or community that the file does not name. It holds 6 reactions and 17 genes.

1. SUPEROX-DISMUT-RXN:Superoxide dismutase, EC 1.15.1.1
   2 SUPER-OXIDE + 2 H+ -> HYDROGEN-PEROXIDE + OXYGEN-MOLECULE  (compartment p)
   Genes: (SOLYC11G066390.1) or (SOLYC03G062890.2) or (SOLYC01G102380.2) or (SOLYC08G079830.2) or (SOLYC06G048410.2) or (SOLYC06G049080.2) or (SOLYC02G021140.2) or (SOLYC03G095180.2) or (SOLYC01G067740.2) or (SOLYC02G082590.2) or (SOLYC06G048420.1)

2. SUPEROX-DISMUT-RXN:Superoxide dismutase, EC 1.15.1.1
   2 H+ + 2 SUPER-OXIDE -> OXYGEN-MOLECULE + HYDROGEN-PEROXIDE  (cytosol)
   Genes: (SOLYC11G066390.1) or (SOLYC03G062890.2) or (SOLYC01G102380.2) or (SOLYC08G079830.2) or (SOLYC06G048410.2) or (SOLYC06G049080.2) or (SOLYC02G021140.2) or (SOLYC03G095180.2) or (SOLYC01G067740.2) or (SOLYC02G082590.2) or (SOLYC06G048420.1)

3. CATAL-RXN:Catalase, EC 1.11.1.6
   2 HYDROGEN-PEROXIDE -> 2 H2O + OXYGEN-MOLECULE  (compartment x)
   Genes: (SOLYC01G100640.2) or (SOLYC01G099420.1) or (SOLYC02G082760.2) or (SOLYC12G094620.1) or (SOLYC04G082460.2) or (SOLYC01G100630.1)

4. SUPEROX-DISMUT-RXN:Superoxide dismutase, EC 1.15.1.1
   2 H+ + 2 SUPER-OXIDE -> HYDROGEN-PEROXIDE + OXYGEN-MOLECULE  (compartment p)
   Genes: (SOLYC11G066390.1) or (SOLYC03G062890.2) or (SOLYC01G102380.2) or (SOLYC08G079830.2) or (SOLYC06G048410.2) or (SOLYC06G049080.2) or (SOLYC02G021140.2) or (SOLYC03G095180.2) or (SOLYC01G067740.2) or (SOLYC02G082590.2) or (SOLYC06G048420.1)

5. SUPEROX-DISMUT-RXN:Superoxide dismutase, EC 1.15.1.1
   2 H+ + 2 SUPER-OXIDE -> OXYGEN-MOLECULE + HYDROGEN-PEROXIDE  (cytosol)
   Genes: (SOLYC11G066390.1) or (SOLYC03G062890.2) or (SOLYC01G102380.2) or (SOLYC08G079830.2) or (SOLYC06G048410.2) or (SOLYC06G049080.2) or (SOLYC02G021140.2) or (SOLYC03G095180.2) or (SOLYC01G067740.2) or (SOLYC02G082590.2) or (SOLYC06G048420.1)

6. CATAL-RXN:Catalase, EC 1.11.1.6
   2 HYDROGEN-PEROXIDE -> OXYGEN-MOLECULE + 2 H2O  (compartment x)
   Genes: (SOLYC01G100640.2) or (SOLYC01G099420.1) or (SOLYC02G082760.2) or (SOLYC12G094620.1) or (SOLYC04G082460.2) or (SOLYC01G100630.1)